Glycolysis / Gluconeogenesis in Mycobacterium avium subsp avium Env 77
Subsystem of EMBL GEMs Mycobacterium avium subsp avium Env 77, a genome-scale metabolic model of Mycobacterium avium subsp avium Env 77. It holds 22 reactions and 30 genes.
The model file names no subsystems; reactions are grouped by the subsystem or pathway that their identifiers have in BiGG, VMH, KEGG or MetaCyc, so a group may be only a fragment of its pathway.

1. Alcohol dehydrogenase (ethanol, NADP) (ALCD2y), EC 1.1.1.1, 1.1.1.184, 1.1.1.2
   Ethanol + NADP+ <-> Acetaldehyde + H+ + NADPH  (cytosol)
   Genes: WP_019735705.1 or WP_019736429.1

2. Enolase (ENO), EC 4.2.1.11
   D-Glycerate 2-phosphate <-> H2O + Phosphoenolpyruvate  (cytosol)
   Genes: WP_019738328.1

3. Pyruvate kinase (PYK), EC 2.7.1.40
   ADP + H+ + Phosphoenolpyruvate -> ATP + Pyruvate  (cytosol)
   Genes: WP_019738410.1

4. L-lactate dehydrogenase (LDH_L), EC 1.1.1.27
   L-Lactate + NAD+ <-> H+ + NADH + Pyruvate  (cytosol)
   Genes: WP_019735251.1

5. Pyruvate dehydrogenase (PDH), EC 2.3.1.12
   CoA + NAD+ + Pyruvate -> Acetyl-CoA + CO2 + NADH  (cytosol)
   Genes: WP_019734698.1 and WP_019736877.1 and WP_029249452.1

6. Phosphoenolpyruvate synthase (PPS), EC 2.7.9.2
   ATP + H2O + Pyruvate -> AMP + 2 H+ + Phosphoenolpyruvate + Phosphate  (cytosol)
   Genes: WP_043336491.1

7. Fructose-bisphosphate aldolase (FBA), EC 4.1.2.13
   D-Fructose 1,6-bisphosphate <-> Dihydroxyacetone phosphate + Glyceraldehyde 3-phosphate  (cytosol)
   Genes: WP_019737328.1

8. Triose-phosphate isomerase (TPI), EC 5.3.1.1
   Dihydroxyacetone phosphate <-> Glyceraldehyde 3-phosphate  (cytosol)
   Genes: WP_019737629.1

9. Glyceraldehyde-3-phosphate dehydrogenase (GAPD), EC 1.2.1.59
   Glyceraldehyde 3-phosphate + NAD+ + Phosphate <-> 3-Phospho-D-glyceroyl phosphate + H+ + NADH  (cytosol)
   Genes: WP_019737627.1

10. Phosphoglycerate kinase (PGK), EC 2.7.2.3
   3-Phospho-D-glycerate + ATP <-> 3-Phospho-D-glyceroyl phosphate + ADP  (cytosol)
   Genes: WP_019737628.1

11. Fructose-bisphosphatase (FBP), EC 3.1.3.11
   D-Fructose 1,6-bisphosphate + H2O -> D-Fructose 6-phosphate + Phosphate  (cytosol)
   Genes: WP_019738686.1 or WP_019739055.1

12. Glucose 6 phosphate isomerase (G6PI3), EC 5.3.1.9
   Beta D glucose 6 phosphate <-> D-Fructose 6-phosphate  (cytosol)

13. Glucose-6-phosphate isomerase (PGI), EC 5.3.1.9
   D-Glucose 6-phosphate <-> D-Fructose 6-phosphate  (cytosol)
   Genes: WP_019737505.1

14. Glycine-cleavage complex (GCCc), EC 1.8.1.4
   NAD+ + Dihydrolipolprotein -> H+ + NADH + Lipoylprotein  (cytosol)
   Genes: WP_019735757.1 and WP_065289191.1

15. Hexokinase (D-glucose:ATP) (HEX1), EC 2.7.1.2
   ATP + D-Glucose -> ADP + D-Glucose 6-phosphate + H+  (cytosol)
   Genes: WP_019734805.1

16. PEPCK re (PEPCK_re), EC 4.1.1.32
   GTP + Oxaloacetate -> CO2 + GDP + Phosphoenolpyruvate  (cytosol)
   Genes: WP_019739054.1

17. Phosphoglycerate mutase (PGM), EC 5.4.2.12
   D-Glycerate 2-phosphate <-> 3-Phospho-D-glycerate  (cytosol)
   Genes: WP_019735178.1 or WP_019735456.1 or WP_019735901.1 or WP_019737762.1 or WP_029248794.1

18. 1,4-alpha-glucan branching enzyme (glycogen -> bglycogen) (GLBRAN2), EC 2.4.1.18
   Glycogen -> Branching glycogen  (cytosol)
   Genes: WP_019737142.1 or WP_029249262.1

19. Glycogen debranching enzyme (bglycogen -> glycogen) (GLDBRAN2), EC 2.4.1.18
   Branching glycogen -> Glycogen  (cytosol)
   Genes: WP_029249263.1

20. Glycogen phosphorylase (GLCP)
   Glycogen + Phosphate -> D-Glucose 1-phosphate  (cytosol)
   Genes: WP_019737140.1 or WP_029249262.1

21. Glucose-1-phosphate adenylyltransferase (GLGC), EC 2.7.7.27
   ATP + D-Glucose 1-phosphate + H+ -> ADPglucose + Diphosphate  (cytosol)
   Genes: WP_019738373.1

22. Glycogen synthase (ADPGlc) (GLCS1), EC 2.4.1.21
   ADPglucose -> ADP + Glycogen + H+  (cytosol)